Cardiolipin Biosynthesis CL(22:5(7Z,10Z,13Z,16Z,19Z)/18:0/18:0/20:5(5Z,8Z,11Z,14Z,17Z)) (SMP0239098)

Organism: Homo sapiens
Category: Metabolite Pathway / Metabolic

Description:
Cardiolipin (CL) is an important component of the inner mitochondrial membrane where it constitutes about 20% of the total lipid composition. It is essential for the optimal function of numerous enzymes that are involved in mitochondrial energy metabolism (Wikipedia). Cardiolipin biosynthesis occurs mainly in the mitochondria, but there also exists an alternative synthesis route for CDP-diacylglycerol that takes place in the endoplasmic reticulum. This second route may supplement this pathway. All membrane-localized enzymes are coloured dark green in the image. First, dihydroxyacetone phosphate (or glycerone phosphate) from glycolysis is used by the cytosolic enzyme glycerol-3-phosphate dehydrogenase [NAD(+)] to synthesize sn-glycerol 3-phosphate. Second, the mitochondrial outer membrane enzyme glycerol-3-phosphate acyltransferase esterifies an acyl-group to the sn-1 position of sn-glycerol 3-phosphate to form 1-acyl-sn-glycerol 3-phosphate (lysophosphatidic acid or LPA). Third, the enzyme 1-acyl-sn-glycerol-3-phosphate acyltransferase converts LPA into phosphatidic acid (PA or 1,2-diacyl-sn-glycerol 3-phosphate) by esterifying an acyl-group to the sn-2 position of the glycerol backbone. PA is then transferred to the inner mitochondrial membrane to continue cardiolipin synthesis. Fourth, magnesium-dependent phosphatidate cytidylyltransferase catalyzes the conversion of PA into CDP-diacylglycerol. Fifth, CDP-diacylglycerol--glycerol-3-phosphate 3-phosphatidyltransferase synthesizes phosphatidylglycerophosphate (PGP). Sixth, phosphatidylglycerophosphatase and protein-tyrosine phosphatase dephosphorylates PGP to form phosphatidylglycerol (PG). Last, cardiolipin synthase catalyzes the synthesis of cardiolipin by transferring a phosphatidyl group from a second CDP-diacylglycerol to PG. It requires a divalent metal cation cofactor.

Proteins:
Glycerol-3-phosphate dehydrogenase [NAD(+)], cytoplasmic (GPD1, P21695); 1-Acyl-sn-glycerol-3-phosphate acyltransferase epsilon (AGPAT5, Q9NUQ2); Phosphatidate cytidylyltransferase 2 (CDS2, O95674); CDP-diacylglycerol--glycerol-3-phosphate 3-phosphatidyltransferase, mitochondrial (PGS1, Q32NB8); Phosphatidylglycerophosphatase and protein-tyrosine phosphatase 1 (PTPMT1, Q8WUK0); Cardiolipin synthase (CRLS1, Q9UJA2); Glycerol-3-phosphate acyltransferase

Genes in the diagram:
GPAM

Metabolites:
CDP-DG(18:0/20:5(5Z,8Z,11Z,14Z,17Z)); CDP-DG(22:5(7Z,10Z,13Z,16Z,19Z)/18:0); Clupanodonoyl-CoA; Coenzyme A; Cytidine monophosphate; Cytidine triphosphate; Dihydroxyacetone phosphate; Glycerol 3-phosphate; Hydrogen Ion; LysoPA(22:5(7Z,10Z,13Z,16Z,19Z)/0:0); NAD; NADH; PA(22:5(7Z,10Z,13Z,16Z,19Z)/18:0); PG(16:0/16:0); PGP(22:5(7Z,10Z,13Z,16Z,19Z)/18:0); Phosphate; Pyrophosphate; Stearoyl-CoA; Water

Reactions among these elements:
1. Dihydroxyacetone phosphate + NADH => Glycerol 3-phosphate + NAD; catalysed by Glycerol-3-phosphate dehydrogenase [NAD(+)], cytoplasmic (GPD1)
2. Clupanodonoyl-CoA + Glycerol 3-phosphate => Coenzyme A + LysoPA(22:5(7Z,10Z,13Z,16Z,19Z)/0:0); catalysed by Glycerol-3-phosphate acyltransferase (GPAM)
3. LysoPA(22:5(7Z,10Z,13Z,16Z,19Z)/0:0) + Stearoyl-CoA => PA(22:5(7Z,10Z,13Z,16Z,19Z)/18:0) + Coenzyme A; catalysed by 1-Acyl-sn-glycerol-3-phosphate acyltransferase epsilon (AGPAT5)
4. Cytidine triphosphate + PA(22:5(7Z,10Z,13Z,16Z,19Z)/18:0) => Pyrophosphate + CDP-DG(22:5(7Z,10Z,13Z,16Z,19Z)/18:0); catalysed by Phosphatidate cytidylyltransferase 2 (CDS2)
5. CDP-DG(22:5(7Z,10Z,13Z,16Z,19Z)/18:0) + Glycerol 3-phosphate => PGP(22:5(7Z,10Z,13Z,16Z,19Z)/18:0) + Cytidine monophosphate; catalysed by CDP-diacylglycerol--glycerol-3-phosphate 3-phosphatidyltransferase, mitochondrial (PGS1)

References:
PMID 16678169, PMID 21173190, PMID 22409430, PMID 16460752, PMID 24549054, PMID 7772607, PMID 14702039, PMID 17974005